One subsystem of AGORA2 Klebsiella oxytoca 10 5245, a genome-scale metabolic model of Klebsiella oxytoca 10 5245, version 2.01: 8 reactions and 14 genes.
Reactions are grouped by the subsystem they have in other AGORA2 strains.

- L-3-Cyanoalanine + L-glutamate + proton <-> gamma-Glutamyl-beta-cyanoalanine + Water in the cytoplasm. (5-Glutamyl)-peptide:amino-acid 5-glutamyltransferase (EC 2.3.2.2), encoded by HMPREF9689_RS20940 or HMPREF9689_RS05995. MetaNetX MNXR74185.
- L-3-Cyanoalanine + L-glutamate + 2 proton -> gamma-Glutamyl-3-aminopropiononitrile + Carbon dioxide + Water in the cytoplasm. (5-Glutamyl)-peptide:amino-acid 5-glutamyltransferase (EC 2.3.2.2), encoded by HMPREF9689_RS05995 or HMPREF9689_RS20940. MetaNetX MNXR79647.
- L-cysteinylglycine + Water -> L-cysteine + Glycine in the cytoplasm. Alanyl Aminopeptidase (Cys-Gly) (EC 3.4.11.1, 3.4.11.2, 3.4.11.23, 3.4.13.-, 3.4.13.18), encoded by HMPREF9689_RS17445 or HMPREF9689_RS26195 or HMPREF9689_RS01480 or HMPREF9689_RS17175 or HMPREF9689_RS21435 or HMPREF9689_RS25840 or HMPREF9689_RS22265 or HMPREF9689_RS11675 or HMPREF9689_RS22265. Rhea 28786; KEGG R00899; MetaNetX MNXR95828.
- ATP + L-cysteine + L-glutamate -> ADP + gamma-L-Glutamyl-L-cysteine + proton + hydrogenphosphate in the cytoplasm. Gamma-Glutamylcysteine Synthetase (EC 6.3.2.2), encoded by HMPREF9689_RS10610. Rhea 13288; KEGG R00894; MetaNetX MNXR100074.
- ATP + gamma-L-Glutamyl-L-cysteine + Glycine -> ADP + Reduced glutathione + proton + hydrogenphosphate in the cytoplasm. Glutathione Synthetase (EC 6.3.2.3), encoded by HMPREF9689_RS08470. Rhea 13560; KEGG R00497; MetaNetX MNXR100450.
- 2 Reduced glutathione + Hydrogen peroxide -> Oxidized glutathione + 2 Water in the cytoplasm. Glutathione Peroxidase (EC 1.11.1.9), encoded by HMPREF9689_RS15430. MetaNetX MNXR2828.
- 2 Reduced glutathione + Nicotinamide adenine dinucleotide phosphate <-> Oxidized glutathione + proton + Nicotinamide adenine dinucleotide phosphate - reduced in the cytoplasm. glutathione disulfide reductase (EC 1.8.1.7), encoded by HMPREF9689_RS05605. MetaNetX MNXR2826.
- L-cysteinylglycine + L-glutamate -> Reduced glutathione + Water in the cytoplasm. Gamma-glutamyltransferase (EC 2.3.2.2), encoded by HMPREF9689_RS20940 or HMPREF9689_RS05995. MetaNetX MNXR31648.

Genes: HMPREF9689_RS20940, HMPREF9689_RS05995, HMPREF9689_RS17445, HMPREF9689_RS26195, HMPREF9689_RS01480, HMPREF9689_RS17175, HMPREF9689_RS21435, HMPREF9689_RS25840, HMPREF9689_RS22265, HMPREF9689_RS11675, HMPREF9689_RS10610, HMPREF9689_RS15430, HMPREF9689_RS05605, HMPREF9689_RS08470

Subsystem: Glutathione metabolism